ecHuman-GEM-basic (HanhanXioyoge/ECOMAP): Reactions with no subsystem (part 5 of 33)
Organism: Homo sapiens
7234 reactions and 1890 genes.

reaction | equation | compartment | EC | gene rule | PMID
MAR00490 | (7Z)-tetradecenoyl-CoA + sn-glycerol-3-phosphate -> 1-acylglycerol-3P-7-tetrade + CoA | cytosol | 2.3.1.15 | GPAM or GPAT3 or GPAT4 or GPAT2 | -
MAR02620 | 5-tetradecenoyl-CoA + L-carnitine -> CoA + tetradecenoylcarnitine(9) | cytosol | 2.3.1.21 | CPT1A or CPT1C or CPT1B | -
(reversible) | CoA + tetradecenoylcarnitine(9) -> 5-tetradecenoyl-CoA + L-carnitine | cytosol | 2.3.1.21 | CPT1A or CPT1C or CPT1B | -
MAR00209 | 5-tetradecenoyl-CoA + AMP + PPi -> ATP + CoA + physeteric acid | cytosol | 6.2.1.3 | ACSL4 or ACSBG1 or ACSL3 or ACSBG2 or SLC27A2 or ACSL1 or ACSL6 or ACSL5 | -
(reversible) | ATP + CoA + physeteric acid -> 5-tetradecenoyl-CoA + AMP + PPi | cytosol | 6.2.1.3 | ACSL4 or ACSBG1 or ACSL3 or ACSBG2 or SLC27A2 or ACSL1 or ACSL6 or ACSL5 | -
MAR00210 | 5-tetradecenoyl-CoA + H2O -> CoA + H+ + physeteric acid | cytosol | 3.1.2.2 | ACOT7 or ACOT2 or BAAT or ACOT4 or ACOT1 or ACOT6 | -
MAR00491 | 5-tetradecenoyl-CoA + sn-glycerol-3-phosphate -> 1-acylglycerol-3P-5-tetrade + CoA | cytosol | 2.3.1.15 | GPAM or GPAT3 or GPAT4 or GPAT2 | -
(reversible) | L-carnitine + pentadecanoyl-CoA -> CoA + pentadecanoylcarnitine | cytosol | 2.3.1.21 | CPT1A or CPT1C or CPT1B | -
MAR02623 | CoA + pentadecanoylcarnitine -> L-carnitine + pentadecanoyl-CoA | cytosol | 2.3.1.21 | CPT1A or CPT1C or CPT1B | -
palmitoyl-CoA:L-carnitine O-palmitoyltransferase (reversible) | L-carnitine + palmitoyl-CoA -> CoA + L-palmitoylcarnitine | cytosol | 2.3.1.21 | CPT1A or CPT1C or CPT1B | -
palmitoyl-CoA:L-carnitine O-palmitoyltransferase | CoA + L-palmitoylcarnitine -> L-carnitine + palmitoyl-CoA | cytosol | 2.3.1.21 | CPT1A or CPT1C or CPT1B | -
MAR02633 | 7-hexadecenoyl-CoA + L-carnitine -> CoA + hexadecenoylcarnitine(9) | cytosol | 2.3.1.21 | CPT1A or CPT1C or CPT1B | -
(reversible) | CoA + hexadecenoylcarnitine(9) -> 7-hexadecenoyl-CoA + L-carnitine | cytosol | 2.3.1.21 | CPT1A or CPT1C or CPT1B | -
MAR00233 | 7-hexadecenoyl-CoA + AMP + PPi -> 7-palmitoleic acid + ATP + CoA | cytosol | 6.2.1.3 | ACSL4 or ACSBG1 or ACSL3 or ACSBG2 or SLC27A2 or ACSL1 or ACSL6 or ACSL5 | -
(reversible) | 7-palmitoleic acid + ATP + CoA -> 7-hexadecenoyl-CoA + AMP + PPi | cytosol | 6.2.1.3 | ACSL4 or ACSBG1 or ACSL3 or ACSBG2 or SLC27A2 or ACSL1 or ACSL6 or ACSL5 | -
MAR00234 | 7-hexadecenoyl-CoA + H2O -> 7-palmitoleic acid + CoA + H+ | cytosol | 3.1.2.2 | ACOT7 or ACOT2 or BAAT or ACOT4 or ACOT1 or ACOT6 | -
MAR00495 | 7-hexadecenoyl-CoA + sn-glycerol-3-phosphate -> 1-acylglycerol-3P-7-hexade + CoA | cytosol | 2.3.1.15 | GPAM or GPAT3 or GPAT4 or GPAT2 | -
palmitoyl-CoA:L-carnitine O-palmitoyltransferase (reversible) | L-carnitine + palmitoleoyl-CoA -> CoA + palmitoleoyl-carnitine | cytosol | 2.3.1.21 | CPT1A or CPT1C or CPT1B | -
palmitoyl-CoA:L-carnitine O-palmitoyltransferase | CoA + palmitoleoyl-carnitine -> L-carnitine + palmitoleoyl-CoA | cytosol | 2.3.1.21 | CPT1A or CPT1C or CPT1B | -
(reversible) | heptadecanoyl-CoA + L-carnitine -> CoA + heptadecanoylcarnitine | cytosol | 2.3.1.21 | CPT1A or CPT1C or CPT1B | -
MAR02642 | CoA + heptadecanoylcarnitine -> heptadecanoyl-CoA + L-carnitine | cytosol | 2.3.1.21 | CPT1A or CPT1C or CPT1B | -
MAR00237 | AMP + heptadecanoyl-CoA + PPi -> ATP + CoA + margaric acid | cytosol | 6.2.1.3 | ACSL4 or ACSBG1 or ACSL3 or ACSBG2 or SLC27A2 or ACSL1 or ACSL6 or ACSL5 | -
(reversible) | ATP + CoA + margaric acid -> AMP + heptadecanoyl-CoA + PPi | cytosol | 6.2.1.3 | ACSL4 or ACSBG1 or ACSL3 or ACSBG2 or SLC27A2 or ACSL1 or ACSL6 or ACSL5 | -
MAR00238 | H2O + heptadecanoyl-CoA -> CoA + H+ + margaric acid | cytosol | 3.1.2.2 | ACOT7 or ACOT2 or BAAT or ACOT4 or ACOT1 or ACOT6 | -
MAR00496 | heptadecanoyl-CoA + sn-glycerol-3-phosphate -> 1-acylglycerol-3P-heptade + CoA | cytosol | 2.3.1.15 | GPAM or GPAT3 or GPAT4 or GPAT2 | -
MAR02259 | H+ + heptadecanoyl-CoA + malonyl-CoA -> 3-oxononadecanoyl-CoA + CO2 + CoA | cytosol | 2.3.1.199 | ELOVL5 or ELOVL1 or ELOVL4 or ELOVL3 or ELOVL7 or ELOVL6 or ELOVL2 | -
MAR02260 | 3-oxononadecanoyl-CoA + H+ + NADPH -> 3-hydroxynonadecanoyl-CoA + NADP+ | cytosol | 1.1.1.330 | HSD17B12 | -
MAR02261 | 3-hydroxynonadecanoyl-CoA -> (2E)-nonadecenoyl-CoA + H2O | cytosol | 4.2.1.134 | HACD3 or HIGD2A or HACD1 or HACD4 or HACD2 | -
MAR02262 | (2E)-nonadecenoyl-CoA + H+ + NADPH -> NADP+ + nonadecanoyl-CoA | cytosol | 1.3.1.93 | TECR or TECRL | -
MAR00279 | AMP + nonadecanoyl-CoA + PPi -> ATP + CoA + nonadecylic acid | cytosol | 6.2.1.3 | ACSL4 or ACSBG1 or ACSL3 or ACSBG2 or SLC27A2 or ACSL1 or ACSL6 or ACSL5 | -
(reversible) | ATP + CoA + nonadecylic acid -> AMP + nonadecanoyl-CoA + PPi | cytosol | 6.2.1.3 | ACSL4 or ACSBG1 or ACSL3 or ACSBG2 or SLC27A2 or ACSL1 or ACSL6 or ACSL5 | -
MAR00280 | H2O + nonadecanoyl-CoA -> CoA + H+ + nonadecylic acid | cytosol | 3.1.2.2 | ACOT7 or ACOT2 or BAAT or ACOT4 or ACOT1 or ACOT6 | -
MAR00506 | nonadecanoyl-CoA + sn-glycerol-3-phosphate -> 1-acylglycerol-3P-nanode + CoA | cytosol | 2.3.1.15 | GPAM or GPAT3 or GPAT4 or GPAT2 | -
MAR02263 | H+ + malonyl-CoA + nonadecanoyl-CoA -> 3-oxoheneicosanoyl-CoA + CO2 + CoA | cytosol | 2.3.1.199 | ELOVL5 or ELOVL1 or ELOVL4 or ELOVL3 or ELOVL7 or ELOVL6 or ELOVL2 | -
MAR02264 | 3-oxoheneicosanoyl-CoA + H+ + NADPH -> 3-hydroxyheneicosanoyl-CoA + NADP+ | cytosol | 1.1.1.330 | HSD17B12 | -
MAR02265 | 3-hydroxyheneicosanoyl-CoA -> (2E)-heneicosenoyl-CoA + H2O | cytosol | 4.2.1.134 | HACD3 or HIGD2A or HACD1 or HACD4 or HACD2 | -
MAR02266 | (2E)-heneicosenoyl-CoA + H+ + NADPH -> heneicosanoyl-CoA + NADP+ | cytosol | 1.3.1.93 | TECR or TECRL | -
MAR00309 | AMP + heneicosanoyl-CoA + PPi -> ATP + CoA + heneicosanoic acid | cytosol | 6.2.1.3 | ACSL4 or ACSBG1 or ACSL3 or ACSBG2 or SLC27A2 or ACSL1 or ACSL6 or ACSL5 | -
(reversible) | ATP + CoA + heneicosanoic acid -> AMP + heneicosanoyl-CoA + PPi | cytosol | 6.2.1.3 | ACSL4 or ACSBG1 or ACSL3 or ACSBG2 or SLC27A2 or ACSL1 or ACSL6 or ACSL5 | -
MAR00310 | H2O + heneicosanoyl-CoA -> CoA + H+ + heneicosanoic acid | cytosol | 3.1.2.2 | ACOT7 or ACOT2 or BAAT or ACOT4 or ACOT1 or ACOT6 | -
MAR00513 | heneicosanoyl-CoA + sn-glycerol-3-phosphate -> 1-acylglycerol-3P-heneico + CoA | cytosol | 2.3.1.15 | GPAM or GPAT3 or GPAT4 or GPAT2 | -
MAR02267 | H+ + heneicosanoyl-CoA + malonyl-CoA -> 3-oxotricosanoyl-CoA + CO2 + CoA | cytosol | 2.3.1.199 | ELOVL5 or ELOVL1 or ELOVL4 or ELOVL3 or ELOVL7 or ELOVL6 or ELOVL2 | -
MAR02268 | 3-oxotricosanoyl-CoA + H+ + NADPH -> 3-hydroxytricosanoyl-CoA + NADP+ | cytosol | 1.1.1.330 | HSD17B12 | -
MAR02269 | 3-hydroxytricosanoyl-CoA -> (2E)-tricosenoyl-CoA + H2O | cytosol | 4.2.1.134 | HACD3 or HIGD2A or HACD1 or HACD4 or HACD2 | -
MAR02270 | (2E)-tricosenoyl-CoA + H+ + NADPH -> NADP+ + tricosanoyl-CoA | cytosol | 1.3.1.93 | TECR | -
MAR00327 | AMP + PPi + tricosanoyl-CoA -> ATP + CoA + tricosanoic acid | cytosol | 6.2.1.3 | ACSL4 or ACSBG1 or ACSL3 or ACSBG2 or SLC27A2 or ACSL1 or ACSL6 or ACSL5 | -
(reversible) | ATP + CoA + tricosanoic acid -> AMP + PPi + tricosanoyl-CoA | cytosol | 6.2.1.3 | ACSL4 or ACSBG1 or ACSL3 or ACSBG2 or SLC27A2 or ACSL1 or ACSL6 or ACSL5 | -
MAR00328 | H2O + tricosanoyl-CoA -> CoA + H+ + tricosanoic acid | cytosol | 3.1.2.2 | ACOT7 or ACOT2 or BAAT or ACOT4 or ACOT1 or ACOT6 | -
MAR00517 | sn-glycerol-3-phosphate + tricosanoyl-CoA -> 1-acylglycerol-3P-trico + CoA | cytosol | 2.3.1.15 | GPAM or GPAT3 or GPAT4 or GPAT2 | -
(reversible) | L-carnitine + tricosanoyl-CoA -> CoA + tricosanoylcarnitine | cytosol | 2.3.1.21 | CPT1A or CPT1C or CPT1B | -
MAR02906 | CoA + tricosanoylcarnitine -> L-carnitine + tricosanoyl-CoA | cytosol | 2.3.1.21 | CPT1A or CPT1C or CPT1B | -
MAR02651 | 9-heptadecenoyl-CoA + L-carnitine -> CoA + heptadecenoylcarnitine(8) | cytosol | 2.3.1.21 | CPT1A or CPT1C or CPT1B | -
(reversible) | CoA + heptadecenoylcarnitine(8) -> 9-heptadecenoyl-CoA + L-carnitine | cytosol | 2.3.1.21 | CPT1A or CPT1C or CPT1B | -
MAR00245 | 9-heptadecenoyl-CoA + AMP + PPi -> 9-heptadecylenic acid + ATP + CoA | cytosol | 6.2.1.3 | ACSL4 or ACSBG1 or ACSL3 or ACSBG2 or SLC27A2 or ACSL1 or ACSL6 or ACSL5 | -
(reversible) | 9-heptadecylenic acid + ATP + CoA -> 9-heptadecenoyl-CoA + AMP + PPi | cytosol | 6.2.1.3 | ACSL4 or ACSBG1 or ACSL3 or ACSBG2 or SLC27A2 or ACSL1 or ACSL6 or ACSL5 | -
MAR00246 | 9-heptadecenoyl-CoA + H2O -> 9-heptadecylenic acid + CoA + H+ | cytosol | 3.1.2.2 | ACOT7 or ACOT2 or BAAT or ACOT4 or ACOT1 or ACOT6 | -
MAR00498 | 9-heptadecenoyl-CoA + sn-glycerol-3-phosphate -> 1-acylglycerol-3P-9-heptade + CoA | cytosol | 2.3.1.15 | GPAM or GPAT3 or GPAT4 or GPAT2 | -
(reversible) | L-carnitine + stearoyl-CoA -> CoA + stearoylcarnitine | cytosol | 2.3.1.21 | CPT1A or CPT1C or CPT1B | -
MAR02654 | CoA + stearoylcarnitine -> L-carnitine + stearoyl-CoA | cytosol | 2.3.1.21 | CPT1A or CPT1C or CPT1B | -
MAR02657 | (13Z)-octadecenoyl-CoA + L-carnitine -> CoA + octadecenoylcarnitine(5) | cytosol | 2.3.1.21 | CPT1A or CPT1C or CPT1B | -
(reversible) | CoA + octadecenoylcarnitine(5) -> (13Z)-octadecenoyl-CoA + L-carnitine | cytosol | 2.3.1.21 | CPT1A or CPT1C or CPT1B | -
(reversible) | (13Z)-octadecenoyl-CoA + AMP + PPi -> (13Z)-octadecenoic acid + ATP + CoA | cytosol | 6.2.1.3 | ACSL4 or ACSBG1 or ACSL3 or ACSBG2 or SLC27A2 or ACSL1 or ACSL6 or ACSL5 | -
MAR00255 | (13Z)-octadecenoic acid + ATP + CoA -> (13Z)-octadecenoyl-CoA + AMP + PPi | cytosol | 6.2.1.3 | ACSL4 or ACSBG1 or ACSL3 or ACSBG2 or SLC27A2 or ACSL1 or ACSL6 or ACSL5 | -
MAR00256 | (13Z)-octadecenoyl-CoA + H2O -> (13Z)-octadecenoic acid + CoA + H+ | cytosol | 3.1.2.2 | ACOT7 or ACOT2 or BAAT or ACOT4 or ACOT1 or ACOT6 | -
MAR00271 | (13Z)-octadecenoyl-CoA + AMP + PPi -> (7Z)-octadecenoic acid + ATP + CoA | cytosol | 6.2.1.3 | ACSL4 or ACSBG1 or ACSL3 or ACSBG2 or SLC27A2 or ACSL1 or ACSL6 or ACSL5 | -
(reversible) | (7Z)-octadecenoic acid + ATP + CoA -> (13Z)-octadecenoyl-CoA + AMP + PPi | cytosol | 6.2.1.3 | ACSL4 or ACSBG1 or ACSL3 or ACSBG2 or SLC27A2 or ACSL1 or ACSL6 or ACSL5 | -
MAR00500 | (13Z)-octadecenoyl-CoA + sn-glycerol-3-phosphate -> 1-acylglycerol-3P-13-octade + CoA | cytosol | 2.3.1.15 | GPAM or GPAT3 or GPAT4 or GPAT2 | -
(reversible) | cis-vaccenoyl-CoA + L-carnitine -> CoA + octadecenoylcarnitine(7) | cytosol | 2.3.1.21 | CPT1A or CPT1C or CPT1B | -
MAR02660 | CoA + octadecenoylcarnitine(7) -> cis-vaccenoyl-CoA + L-carnitine | cytosol | 2.3.1.21 | CPT1A or CPT1C or CPT1B | -
MAR00259 | AMP + cis-vaccenoyl-CoA + PPi -> ATP + cis-vaccenic acid + CoA | cytosol | 6.2.1.3 | ACSL4 or ACSBG1 or ACSL3 or ACSBG2 or SLC27A2 or ACSL1 or ACSL6 or ACSL5 | -
(reversible) | ATP + cis-vaccenic acid + CoA -> AMP + cis-vaccenoyl-CoA + PPi | cytosol | 6.2.1.3 | ACSL4 or ACSBG1 or ACSL3 or ACSBG2 or SLC27A2 or ACSL1 or ACSL6 or ACSL5 | -
MAR00260 | cis-vaccenoyl-CoA + H2O -> cis-vaccenic acid + CoA + H+ | cytosol | 3.1.2.2 | ACOT7 or ACOT2 or BAAT or ACOT4 or ACOT1 or ACOT6 | -
MAR00501 | cis-vaccenoyl-CoA + sn-glycerol-3-phosphate -> 1-acylglycerol-3P-cis-vac + CoA | cytosol | 2.3.1.15 | GPAM or GPAT3 or GPAT4 or GPAT2 | -
MAR02342 | cis-vaccenoyl-CoA + H+ + malonyl-CoA -> 3-oxo-13-cis-eicosenoyl-CoA + CO2 + CoA | cytosol | 2.3.1.199 | ELOVL5 or ELOVL1 or ELOVL4 or ELOVL3 or ELOVL7 or ELOVL6 or ELOVL2 | -
MAR02343 | 3-oxo-13-cis-eicosenoyl-CoA + H+ + NADPH -> 3(S)-hydroxy-13-cis-eicosenoyl-CoA + NADP+ | cytosol | 1.1.1.330 | HSD17B12 | -
MAR02344 | 3(S)-hydroxy-13-cis-eicosenoyl-CoA -> H2O + trans,cis-2,13-eicosadienoyl-CoA | cytosol | 4.2.1.134 | HACD3 or HIGD2A or HACD1 or HACD4 or HACD2 | -
MAR02345 | H+ + NADPH + trans,cis-2,13-eicosadienoyl-CoA -> (13Z)-eicosenoyl-CoA + NADP+ | cytosol | 1.3.1.93 | TECR or TECRL | -
(reversible) | (13Z)-eicosenoyl-CoA + AMP + PPi -> (13Z)-eicosenoic acid + ATP + CoA | cytosol | 6.2.1.3 | ACSL4 or ACSBG1 or ACSL3 or ACSBG2 or SLC27A2 or ACSL1 or ACSL6 or ACSL5 | -
MAR00289 | (13Z)-eicosenoic acid + ATP + CoA -> (13Z)-eicosenoyl-CoA + AMP + PPi | cytosol | 6.2.1.3 | ACSL4 or ACSBG1 or ACSL3 or ACSBG2 or SLC27A2 or ACSL1 or ACSL6 or ACSL5 | -
MAR00290 | (13Z)-eicosenoyl-CoA + H2O -> (13Z)-eicosenoic acid + CoA + H+ | cytosol | 3.1.2.2 | ACOT7 or ACOT2 or BAAT or ACOT4 or ACOT1 or ACOT6 | -
MAR00508 | (13Z)-eicosenoyl-CoA + sn-glycerol-3-phosphate -> 1-acylglycerol-3P-13-eicose + CoA | cytosol | 2.3.1.15 | GPAM or GPAT3 or GPAT4 or GPAT2 | -
MAR02681 | (13Z)-eicosenoyl-CoA + L-carnitine -> CoA + eicosenoylcarnitine(7) | cytosol | 2.3.1.21 | CPT1A or CPT1C or CPT1B | -
(reversible) | CoA + eicosenoylcarnitine(7) -> (13Z)-eicosenoyl-CoA + L-carnitine | cytosol | 2.3.1.21 | CPT1A or CPT1C or CPT1B | -
(reversible) | L-carnitine + oleoyl-CoA -> CoA + L-oleoylcarnitine | cytosol | 2.3.1.21 | CPT1A or CPT1C or CPT1B | -
MAR02663 | CoA + L-oleoylcarnitine -> L-carnitine + oleoyl-CoA | cytosol | 2.3.1.21 | CPT1A or CPT1C or CPT1B | -
MAR02666 | (9E)-octadecenoyl-CoA + L-carnitine -> (9E)-octadecenoylcarnitine + CoA | cytosol | 2.3.1.21 | CPT1A or CPT1C or CPT1B | -
(reversible) | (9E)-octadecenoylcarnitine + CoA -> (9E)-octadecenoyl-CoA + L-carnitine | cytosol | 2.3.1.21 | CPT1A or CPT1C or CPT1B | -
MAR00267 | (9E)-octadecenoyl-CoA + AMP + PPi -> ATP + CoA + elaidate | cytosol | 6.2.1.3 | ACSL4 or ACSBG1 or ACSL3 or ACSBG2 or SLC27A2 or ACSL1 or ACSL6 or ACSL5 | -
(reversible) | ATP + CoA + elaidate -> (9E)-octadecenoyl-CoA + AMP + PPi | cytosol | 6.2.1.3 | ACSL4 or ACSBG1 or ACSL3 or ACSBG2 or SLC27A2 or ACSL1 or ACSL6 or ACSL5 | -
MAR00268 | (9E)-octadecenoyl-CoA + H2O -> CoA + elaidate + H+ | cytosol | 3.1.2.2 | ACOT7 or ACOT2 or BAAT or ACOT4 or ACOT1 or ACOT6 | -
Fatty-Acid- Coenzyme A Ligase | ATP + CoA + elaidate -> (2E)-octadecenoyl-CoA + AMP + PPi | cytosol | 6.2.1.3 | ACSL1 | -
Fatty-Acid- Coenzyme A Ligase (reversible) | (2E)-octadecenoyl-CoA + AMP + PPi -> ATP + CoA + elaidate | cytosol | 6.2.1.3 | ACSL1 | -
octadecanoyl-CoA:NADP+ trans-2-oxidoreductase | (2E)-octadecenoyl-CoA + H+ + NADPH -> NADP+ + stearoyl-CoA | cytosol | 1.3.1.93 | TECR or TECRL | -
Stearoyl Coenzyme A Desaturase (N-C18:0CoA -> N-C18:1CoA) | H+ + NADH + O2 + stearoyl-CoA -> 2 H2O + NAD+ + 11-Octadecenoyl Coenzyme A | cytosol | 1.14.19.1 | SCD | -
Fatty Acyl Coenzyme A Desaturase (N-C18:1CoA -> N-C18:2CoA) | H+ + NADH + O2 + 11-Octadecenoyl Coenzyme A -> (6Z,9Z)-octadecadienoyl-CoA + 2 H2O + NAD+ | cytosol | 1.14.19.1 | FADS2 | -
Transport of 11-Octadecenoyl Carnitine into the Mitochondrial Matrix | L-carnitine + 11-Octadecenoyl Coenzyme A -> CoA + 11-Octadecenoyl Carnitine | cytosol | - | CPT1A or CPT1C or CPT1B | -
Transport of 11-Octadecenoyl Carnitine into the Mitochondrial Matrix (reversible) | CoA + 11-Octadecenoyl Carnitine -> L-carnitine + 11-Octadecenoyl Coenzyme A | cytosol | - | CPT1A or CPT1C or CPT1B | -
MAR02669 | (7Z)-octadecenoyl-CoA + L-carnitine -> CoA + octadecenoylcarnitine(11) | cytosol | 2.3.1.21 | CPT1A or CPT1C or CPT1B | -
(reversible) | CoA + octadecenoylcarnitine(11) -> (7Z)-octadecenoyl-CoA + L-carnitine | cytosol | 2.3.1.21 | CPT1A or CPT1C or CPT1B | -
MAR00272 | (7Z)-octadecenoyl-CoA + H2O -> (7Z)-octadecenoic acid + CoA + H+ | cytosol | 3.1.2.2 | ACOT7 or ACOT2 or BAAT or ACOT4 or ACOT1 or ACOT6 | -
MAR00504 | (7Z)-octadecenoyl-CoA + sn-glycerol-3-phosphate -> 1-acylglycerol-3P-7-octade + CoA | cytosol | 2.3.1.15 | GPAM or GPAT3 or GPAT4 or GPAT2 | -
MAR02347 | (7Z)-octadecenoyl-CoA + H+ + malonyl-CoA -> 3-oxo-9-cis-eicosenoyl-CoA + CO2 + CoA | cytosol | 2.3.1.199 | ELOVL5 or ELOVL1 or ELOVL4 or ELOVL3 or ELOVL7 or ELOVL6 or ELOVL2 | -
MAR02348 | 3-oxo-9-cis-eicosenoyl-CoA + H+ + NADPH -> 3(S)-hydroxy-9-cis-eicosenoyl-CoA + NADP+ | cytosol | 1.1.1.330 | HSD17B12 | -
MAR02349 | 3(S)-hydroxy-9-cis-eicosenoyl-CoA -> H2O + trans,cis-2,9-eicosadienoyl-CoA | cytosol | 4.2.1.134 | HACD3 or HIGD2A or HACD1 or HACD4 or HACD2 | -
MAR02350 | H+ + NADPH + trans,cis-2,9-eicosadienoyl-CoA -> 9-eicosenoyl-CoA + NADP+ | cytosol | 1.3.1.93 | TECR or TECRL | -
(reversible) | 9-eicosenoyl-CoA + AMP + PPi -> 9-eicosenoic acid + ATP + CoA | cytosol | 6.2.1.3 | ACSL4 or ACSBG1 or ACSL3 or ACSBG2 or SLC27A2 or ACSL1 or ACSL6 or ACSL5 | -
MAR00297 | 9-eicosenoic acid + ATP + CoA -> 9-eicosenoyl-CoA + AMP + PPi | cytosol | 6.2.1.3 | ACSL4 or ACSBG1 or ACSL3 or ACSBG2 or SLC27A2 or ACSL1 or ACSL6 or ACSL5 | -
MAR00298 | 9-eicosenoyl-CoA + H2O -> 9-eicosenoic acid + CoA + H+ | cytosol | 3.1.2.2 | ACOT7 or ACOT2 or BAAT or ACOT4 or ACOT1 or ACOT6 | -
MAR00510 | 9-eicosenoyl-CoA + sn-glycerol-3-phosphate -> 1-acylglycerol-3P-9-eicose + CoA | cytosol | 2.3.1.15 | GPAM or GPAT3 or GPAT4 or GPAT2 | -
MAR02353 | 9-eicosenoyl-CoA + H+ + malonyl-CoA -> 3-oxo-11cis-docosenoyl-CoA + CO2 + CoA | cytosol | 2.3.1.199 | ELOVL5 or ELOVL1 or ELOVL4 or ELOVL3 or ELOVL7 or ELOVL6 or ELOVL2 | -
MAR02354 | 3-oxo-11cis-docosenoyl-CoA + H+ + NADPH -> 3(S)-hydroxy-11-cis-docosenoyl-CoA + NADP+ | cytosol | 1.1.1.330 | HSD17B12 | -
MAR02355 | 3(S)-hydroxy-11-cis-docosenoyl-CoA -> H2O + trans,cis-2,11-docosadienoyl-CoA | cytosol | 4.2.1.134 | HACD3 or HIGD2A or HACD1 or HACD4 or HACD2 | -
MAR02356 | H+ + NADPH + trans,cis-2,11-docosadienoyl-CoA -> (11Z)-docosenoyl-CoA + NADP+ | cytosol | 1.3.1.93 | TECR or TECRL | -
MAR00323 | (11Z)-docosenoyl-CoA + AMP + PPi -> ATP + cis-cetoleic acid + CoA | cytosol | 6.2.1.3 | ACSL4 or ACSBG1 or ACSL3 or ACSBG2 or SLC27A2 or ACSL1 or ACSL6 or ACSL5 | -
(reversible) | ATP + cis-cetoleic acid + CoA -> (11Z)-docosenoyl-CoA + AMP + PPi | cytosol | 6.2.1.3 | ACSL4 or ACSBG1 or ACSL3 or ACSBG2 or SLC27A2 or ACSL1 or ACSL6 or ACSL5 | -
MAR00324 | (11Z)-docosenoyl-CoA + H2O -> cis-cetoleic acid + CoA + H+ | cytosol | 3.1.2.2 | ACOT7 or ACOT2 or BAAT or ACOT4 or ACOT1 or ACOT6 | -
MAR00516 | (11Z)-docosenoyl-CoA + sn-glycerol-3-phosphate -> 1-acylglycerol-3P-11-docose + CoA | cytosol | 2.3.1.15 | GPAM or GPAT3 or GPAT4 or GPAT2 | -
MAR02708 | (11Z)-docosenoyl-CoA + L-carnitine -> CoA + docosenoylcarnitine(11) | cytosol | 2.3.1.21 | CPT1A or CPT1C or CPT1B | -
(reversible) | CoA + docosenoylcarnitine(11) -> (11Z)-docosenoyl-CoA + L-carnitine | cytosol | 2.3.1.21 | CPT1A or CPT1C or CPT1B | -
(reversible) | L-carnitine + nonadecanoyl-CoA -> CoA + nonadecanoylcarnitine | cytosol | 2.3.1.21 | CPT1A or CPT1C or CPT1B | -
MAR02675 | CoA + nonadecanoylcarnitine -> L-carnitine + nonadecanoyl-CoA | cytosol | 2.3.1.21 | CPT1A or CPT1C or CPT1B | -
(reversible) | eicosanoyl-CoA + L-carnitine -> CoA + eicosanoylcarnitine | cytosol | 2.3.1.21 | CPT1A or CPT1C or CPT1B | -
MAR02678 | CoA + eicosanoylcarnitine -> eicosanoyl-CoA + L-carnitine | cytosol | 2.3.1.21 | CPT1A or CPT1C or CPT1B | -
MAR00283 | AMP + eicosanoyl-CoA + PPi -> ATP + CoA + eicosanoate | cytosol | 6.2.1.3 | ACSL4 or ACSBG1 or ACSL3 or ACSBG2 or SLC27A2 or ACSL1 or ACSL6 or ACSL5 | -
(reversible) | ATP + CoA + eicosanoate -> AMP + eicosanoyl-CoA + PPi | cytosol | 6.2.1.3 | ACSL4 or ACSBG1 or ACSL3 or ACSBG2 or SLC27A2 or ACSL1 or ACSL6 or ACSL5 | -
Icosanoyl-CoA hydrolase | eicosanoyl-CoA + H2O -> CoA + eicosanoate + H+ | cytosol | 3.1.2.2 | ACOT7 or ACOT2 or BAAT or ACOT4 or ACOT1 or ACOT6 | -
MAR00507 | eicosanoyl-CoA + sn-glycerol-3-phosphate -> 1-acylglycerol-3P-eico + CoA | cytosol | 2.3.1.15 | GPAM or GPAT3 or GPAT4 or GPAT2 | -
MAR02205 | eicosanoyl-CoA + H+ + malonyl-CoA -> 3-oxodocosanoyl-CoA + CO2 + CoA | cytosol | 2.3.1.199 | ELOVL5 or ELOVL1 or ELOVL4 or ELOVL3 or ELOVL7 or ELOVL6 or ELOVL2 | -
MAR02208 | 3-oxodocosanoyl-CoA + H+ + NADPH -> 3-hydroxydocosanoyl-CoA + NADP+ | cytosol | 1.1.1.330 | HSD17B12 | -
MAR02209 | 3-hydroxydocosanoyl-CoA -> (2E)-docosenoyl-CoA + H2O | cytosol | 4.2.1.134 | HACD3 or HIGD2A or HACD1 or HACD4 or HACD2 | -
MAR02210 | (2E)-docosenoyl-CoA + H+ + NADPH -> docosanoyl-CoA + NADP+ | cytosol | 1.3.1.93 | TECR or TECRL | -
MAR00313 | AMP + docosanoyl-CoA + PPi -> ATP + behenic acid + CoA | cytosol | 6.2.1.3 | ACSL4 or ACSBG1 or ACSL3 or ACSBG2 or SLC27A2 or ACSL1 or ACSL6 or ACSL5 | -
(reversible) | ATP + behenic acid + CoA -> AMP + docosanoyl-CoA + PPi | cytosol | 6.2.1.3 | ACSL4 or ACSBG1 or ACSL3 or ACSBG2 or SLC27A2 or ACSL1 or ACSL6 or ACSL5 | -
MAR00314 | docosanoyl-CoA + H2O -> behenic acid + CoA + H+ | cytosol | 3.1.2.2 | ACOT7 or ACOT2 or BAAT or ACOT4 or ACOT1 or ACOT6 | -
MAR00514 | docosanoyl-CoA + sn-glycerol-3-phosphate -> 1-acylglycerol-3P-docosa + CoA | cytosol | 2.3.1.15 | GPAM or GPAT3 or GPAT4 or GPAT2 | -
MAR02211 | docosanoyl-CoA + H+ + malonyl-CoA -> 3-oxotetracosanoyl-CoA + CO2 + CoA | cytosol | 2.3.1.199 | ELOVL5 or ELOVL1 or ELOVL4 or ELOVL3 or ELOVL7 or ELOVL6 or ELOVL2 | -
MAR02212 | 3-oxotetracosanoyl-CoA + H+ + NADPH -> 3-hydroxytetracosanoyl-CoA + NADP+ | cytosol | 1.1.1.330 | HSD17B12 | -
MAR02213 | 3-hydroxytetracosanoyl-CoA -> (2E)-tetracosenoyl-CoA + H2O | cytosol | 4.2.1.134 | HACD3 or HIGD2A or HACD1 or HACD4 or HACD2 | -
MAR02214 | (2E)-tetracosenoyl-CoA + H+ + NADPH -> NADP+ + tetracosanoyl-CoA | cytosol | 1.3.1.93 | TECR or TECRL | -
MAR00331 | AMP + PPi + tetracosanoyl-CoA -> ATP + CoA + lignocerate | cytosol | 6.2.1.3 | ACSL4 or ACSBG1 or ACSL3 or ACSBG2 or SLC27A2 or ACSL1 or ACSL6 or ACSL5 | -
(reversible) | ATP + CoA + lignocerate -> AMP + PPi + tetracosanoyl-CoA | cytosol | 6.2.1.3 | ACSL4 or ACSBG1 or ACSL3 or ACSBG2 or SLC27A2 or ACSL1 or ACSL6 or ACSL5 | -
MAR00332 | H2O + tetracosanoyl-CoA -> CoA + H+ + lignocerate | cytosol | 3.1.2.2 | ACOT7 or ACOT2 or BAAT or ACOT4 or ACOT1 or ACOT6 | -
MAR00518 | sn-glycerol-3-phosphate + tetracosanoyl-CoA -> 1-acylglycerol-3P-tetraco + CoA | cytosol | 2.3.1.15 | GPAM or GPAT3 or GPAT4 or GPAT2 | -
MAR02215 | H+ + malonyl-CoA + tetracosanoyl-CoA -> 3-oxohexacosanoyl-CoA + CO2 + CoA | cytosol | 2.3.1.199 | ELOVL5 or ELOVL1 or ELOVL4 or ELOVL3 or ELOVL7 or ELOVL6 or ELOVL2 | -
MAR02217 | 3-oxohexacosanoyl-CoA + H+ + NADPH -> 3-hydroxyhexacosanoyl-CoA + NADP+ | cytosol | 1.1.1.330 | HSD17B12 | -
MAR02218 | 3-hydroxyhexacosanoyl-CoA -> (2E)-hexacosenoyl-CoA + H2O | cytosol | 4.2.1.134 | HACD3 or HIGD2A or HACD1 or HACD4 or HACD2 | -
MAR02219 | (2E)-hexacosenoyl-CoA + H+ + NADPH -> hexacosanoyl-CoA + NADP+ | cytosol | 1.3.1.93 | TECR or TECRL | -
MAR00341 | AMP + hexacosanoyl-CoA + PPi -> ATP + cerotic acid + CoA | cytosol | 6.2.1.3 | ACSL4 or ACSBG1 or ACSL3 or ACSBG2 or SLC27A2 or ACSL1 or ACSL6 or ACSL5 | -
(reversible) | ATP + cerotic acid + CoA -> AMP + hexacosanoyl-CoA + PPi | cytosol | 6.2.1.3 | ACSL4 or ACSBG1 or ACSL3 or ACSBG2 or SLC27A2 or ACSL1 or ACSL6 or ACSL5 | -
MAR00342 | H2O + hexacosanoyl-CoA -> cerotic acid + CoA + H+ | cytosol | 3.1.2.2 | ACOT7 or ACOT2 or BAAT or ACOT4 or ACOT1 or ACOT6 | -
MAR00520 | hexacosanoyl-CoA + sn-glycerol-3-phosphate -> 1-acylglycerol-3P-hexacosa + CoA | cytosol | 2.3.1.15 | GPAM or GPAT3 or GPAT4 or GPAT2 | -
(reversible) | hexacosanoyl-CoA + L-carnitine -> CoA + hexacosanoylcarnitine | cytosol | 2.3.1.21 | CPT1A or CPT1C or CPT1B | -
MAR02915 | CoA + hexacosanoylcarnitine -> hexacosanoyl-CoA + L-carnitine | cytosol | 2.3.1.21 | CPT1A or CPT1C or CPT1B | -
MAR02684 | (11Z)-eicosenoyl-CoA + L-carnitine -> CoA + eicosenoylcarnitine(9) | cytosol | 2.3.1.21 | CPT1A or CPT1C or CPT1B | -
(reversible) | CoA + eicosenoylcarnitine(9) -> (11Z)-eicosenoyl-CoA + L-carnitine | cytosol | 2.3.1.21 | CPT1A or CPT1C or CPT1B | -
MAR00293 | (11Z)-eicosenoyl-CoA + AMP + PPi -> ATP + cis-gondoic acid + CoA | cytosol | 6.2.1.3 | ACSL4 or ACSBG1 or ACSL3 or ACSBG2 or SLC27A2 or ACSL1 or ACSL6 or ACSL5 | -
(reversible) | ATP + cis-gondoic acid + CoA -> (11Z)-eicosenoyl-CoA + AMP + PPi | cytosol | 6.2.1.3 | ACSL4 or ACSBG1 or ACSL3 or ACSBG2 or SLC27A2 or ACSL1 or ACSL6 or ACSL5 | -
MAR00294 | (11Z)-eicosenoyl-CoA + H2O -> cis-gondoic acid + CoA + H+ | cytosol | 3.1.2.2 | ACOT7 or ACOT2 or BAAT or ACOT4 or ACOT1 or ACOT6 | -
MAR00509 | (11Z)-eicosenoyl-CoA + sn-glycerol-3-phosphate -> 1-acylglycerol-3P-11-eico + CoA | cytosol | 2.3.1.15 | GPAM or GPAT3 or GPAT4 or GPAT2 | -
MAR02315 | (11Z)-eicosenoyl-CoA + H+ + malonyl-CoA -> 3-oxo-13cis-docosenoyl-CoA + CO2 + CoA | cytosol | 2.3.1.199 | ELOVL5 or ELOVL1 or ELOVL4 or ELOVL3 or ELOVL7 or ELOVL6 or ELOVL2 | -
MAR02317 | 3-oxo-13cis-docosenoyl-CoA + H+ + NADPH -> 3(S)-hydroxy-13-cis-docosenoyl-CoA + NADP+ | cytosol | 1.1.1.330 | HSD17B12 | -
MAR02319 | 3(S)-hydroxy-13-cis-docosenoyl-CoA -> H2O + trans,cis-2,13-docosadienoyl-CoA | cytosol | 4.2.1.134 | HACD3 or HIGD2A or HACD1 or HACD4 or HACD2 | -
MAR02321 | H+ + NADPH + trans,cis-2,13-docosadienoyl-CoA -> (13Z)-docosenoyl-CoA + NADP+ | cytosol | 1.3.1.93 | TECR or TECRL | -
MAR00319 | (13Z)-docosenoyl-CoA + AMP + PPi -> ATP + cis-erucic acid + CoA | cytosol | 6.2.1.3 | ACSL4 or ACSBG1 or ACSL3 or ACSBG2 or SLC27A2 or ACSL1 or ACSL6 or ACSL5 | -
(reversible) | ATP + cis-erucic acid + CoA -> (13Z)-docosenoyl-CoA + AMP + PPi | cytosol | 6.2.1.3 | ACSL4 or ACSBG1 or ACSL3 or ACSBG2 or SLC27A2 or ACSL1 or ACSL6 or ACSL5 | -
MAR00320 | (13Z)-docosenoyl-CoA + H2O -> cis-erucic acid + CoA + H+ | cytosol | 3.1.2.2 | ACOT7 or ACOT2 or BAAT or ACOT4 or ACOT1 or ACOT6 | -
MAR00515 | (13Z)-docosenoyl-CoA + sn-glycerol-3-phosphate -> 1-acylglycerol-3P-13-docose + CoA | cytosol | 2.3.1.15 | GPAM or GPAT3 or GPAT4 or GPAT2 | -
MAR02324 | (13Z)-docosenoyl-CoA + H+ + malonyl-CoA -> 3-oxo-cis-15-tetracosaenoyl-CoA + CO2 + CoA | cytosol | 2.3.1.199 | ELOVL5 or ELOVL1 or ELOVL4 or ELOVL3 or ELOVL7 or ELOVL6 or ELOVL2 | -
MAR02326 | 3-oxo-cis-15-tetracosaenoyl-CoA + H+ + NADPH -> 3(S)-hydroxy-cis-15-tetracosaenoyl-CoA + NADP+ | cytosol | 1.1.1.330 | HSD17B12 | -
MAR02328 | 3(S)-hydroxy-cis-15-tetracosaenoyl-CoA -> H2O + trans,cis-2,15-tetracosadienoyl-CoA | cytosol | 4.2.1.134 | HACD3 or HIGD2A or HACD1 or HACD4 or HACD2 | -
MAR02330 | H+ + NADPH + trans,cis-2,15-tetracosadienoyl-CoA -> (15Z)-tetracosenoyl-CoA + NADP+ | cytosol | 1.3.1.93 | TECR or TECRL | -
MAR00337 | (15Z)-tetracosenoyl-CoA + AMP + PPi -> ATP + CoA + nervonic acid | cytosol | 6.2.1.3 | ACSL4 or ACSBG1 or ACSL3 or ACSBG2 or SLC27A2 or ACSL1 or ACSL6 or ACSL5 | -
(reversible) | ATP + CoA + nervonic acid -> (15Z)-tetracosenoyl-CoA + AMP + PPi | cytosol | 6.2.1.3 | ACSL4 or ACSBG1 or ACSL3 or ACSBG2 or SLC27A2 or ACSL1 or ACSL6 or ACSL5 | -
MAR00338 | (15Z)-tetracosenoyl-CoA + H2O -> CoA + H+ + nervonic acid | cytosol | 3.1.2.2 | ACOT7 or ACOT2 or BAAT or ACOT4 or ACOT1 or ACOT6 | -
MAR00519 | (15Z)-tetracosenoyl-CoA + sn-glycerol-3-phosphate -> 1-acylglycerol-3P-15-tetra + CoA | cytosol | 2.3.1.15 | GPAM or GPAT3 or GPAT4 or GPAT2 | -
MAR02332 | (15Z)-tetracosenoyl-CoA + H+ + malonyl-CoA -> 3-oxo-hexacosenoyl-CoA + CO2 + CoA | cytosol | 2.3.1.199 | ELOVL5 or ELOVL1 or ELOVL4 or ELOVL3 or ELOVL7 or ELOVL6 or ELOVL2 | -
MAR02334 | 3-oxo-hexacosenoyl-CoA + H+ + NADPH -> 3(S)-hydroxy-hexacosenoyl-CoA + NADP+ | cytosol | 1.1.1.330 | HSD17B12 | -
MAR02336 | 3(S)-hydroxy-hexacosenoyl-CoA -> H2O + trans,cis-2,17-hexacosadienoyl-CoA | cytosol | 4.2.1.134 | HACD3 or HIGD2A or HACD1 or HACD4 or HACD2 | -
MAR02338 | H+ + NADPH + trans,cis-2,17-hexacosadienoyl-CoA -> hexacosenoyl-CoA + NADP+ | cytosol | 1.3.1.93 | TECR or TECRL | -
MAR00345 | AMP + hexacosenoyl-CoA + PPi -> ATP + CoA + ximenic acid | cytosol | 6.2.1.3 | ACSL4 or ACSBG1 or ACSL3 or ACSBG2 or SLC27A2 or ACSL1 or ACSL6 or ACSL5 | -
(reversible) | ATP + CoA + ximenic acid -> AMP + hexacosenoyl-CoA + PPi | cytosol | 6.2.1.3 | ACSL4 or ACSBG1 or ACSL3 or ACSBG2 or SLC27A2 or ACSL1 or ACSL6 or ACSL5 | -
MAR00346 | H2O + hexacosenoyl-CoA -> CoA + H+ + ximenic acid | cytosol | 3.1.2.2 | ACOT7 or ACOT2 or BAAT or ACOT4 or ACOT1 or ACOT6 | -
MAR00521 | hexacosenoyl-CoA + sn-glycerol-3-phosphate -> 1-acylglycerol-3P-hexecose + CoA | cytosol | 2.3.1.15 | GPAM or GPAT3 or GPAT4 or GPAT2 | -
(reversible) | hexacosenoyl-CoA + L-carnitine -> CoA + hexacosenoylcarnitine | cytosol | 2.3.1.21 | CPT1A or CPT1C or CPT1B | -
MAR02918 | CoA + hexacosenoylcarnitine -> hexacosenoyl-CoA + L-carnitine | cytosol | 2.3.1.21 | CPT1A or CPT1C or CPT1B | -
MAR02687 | 9-eicosenoyl-CoA + L-carnitine -> CoA + eicosenoylcarnitine(11) | cytosol | 2.3.1.21 | CPT1A or CPT1C or CPT1B | -
(reversible) | CoA + eicosenoylcarnitine(11) -> 9-eicosenoyl-CoA + L-carnitine | cytosol | 2.3.1.21 | CPT1A or CPT1C or CPT1B | -
MAR02690 | (8Z,11Z)-eicosadienoyl-CoA + L-carnitine -> (8Z,11Z)-eicosadienoylcarnitine + CoA | cytosol | 2.3.1.21 | CPT1A or CPT1C or CPT1B | -
(reversible) | (8Z,11Z)-eicosadienoylcarnitine + CoA -> (8Z,11Z)-eicosadienoyl-CoA + L-carnitine | cytosol | 2.3.1.21 | CPT1A or CPT1C or CPT1B | -
(reversible) | heneicosanoyl-CoA + L-carnitine -> CoA + heneicosanoylcarnitine | cytosol | 2.3.1.21 | CPT1A or CPT1C or CPT1B | -
MAR02699 | CoA + heneicosanoylcarnitine -> heneicosanoyl-CoA + L-carnitine | cytosol | 2.3.1.21 | CPT1A or CPT1C or CPT1B | -
(reversible) | docosanoyl-CoA + L-carnitine -> CoA + docosanoylcarnitine | cytosol | 2.3.1.21 | CPT1A or CPT1C or CPT1B | -
MAR02702 | CoA + docosanoylcarnitine -> docosanoyl-CoA + L-carnitine | cytosol | 2.3.1.21 | CPT1A or CPT1C or CPT1B | -
MAR02705 | (13Z)-docosenoyl-CoA + L-carnitine -> CoA + docosenoylcarnitine | cytosol | 2.3.1.21 | CPT1A or CPT1C or CPT1B | -
(reversible) | CoA + docosenoylcarnitine -> (13Z)-docosenoyl-CoA + L-carnitine | cytosol | 2.3.1.21 | CPT1A or CPT1C or CPT1B | -
(reversible) | L-carnitine + linolenoyl-CoA -> CoA + octadecatrienoylcarnitine | cytosol | 2.3.1.21 | CPT1A or CPT1C or CPT1B | -
MAR02711 | CoA + octadecatrienoylcarnitine -> L-carnitine + linolenoyl-CoA | cytosol | 2.3.1.21 | CPT1A or CPT1C or CPT1B | -
MAR02714 | (6Z,9Z,12Z,15Z)-octadecatetraenoyl-CoA + L-carnitine -> (6Z,9Z,12Z,15Z)-octadecatetraenoylcarnitine + CoA | cytosol | 2.3.1.21 | CPT1A or CPT1C or CPT1B | -
(reversible) | (6Z,9Z,12Z,15Z)-octadecatetraenoylcarnitine + CoA -> (6Z,9Z,12Z,15Z)-octadecatetraenoyl-CoA + L-carnitine | cytosol | 2.3.1.21 | CPT1A or CPT1C or CPT1B | -
MAR00353 | (6Z,9Z,12Z,15Z)-octadecatetraenoyl-CoA + AMP + PPi -> ATP + CoA + stearidonic acid | cytosol | 6.2.1.3 | ACSL4 or ACSBG1 or ACSL3 or ACSBG2 or SLC27A2 or ACSL1 or ACSL6 or ACSL5 | -
(reversible) | ATP + CoA + stearidonic acid -> (6Z,9Z,12Z,15Z)-octadecatetraenoyl-CoA + AMP + PPi | cytosol | 6.2.1.3 | ACSL4 or ACSBG1 or ACSL3 or ACSBG2 or SLC27A2 or ACSL1 or ACSL6 or ACSL5 | -
MAR00354 | (6Z,9Z,12Z,15Z)-octadecatetraenoyl-CoA + H2O -> CoA + H+ + stearidonic acid | cytosol | 3.1.2.2 | ACOT7 or ACOT2 or BAAT or ACOT4 or ACOT1 or ACOT6 | -
MAR00523 | (6Z,9Z,12Z,15Z)-octadecatetraenoyl-CoA + sn-glycerol-3-phosphate -> 1-acylglycerol-3P-6,9,12,15-octa + CoA | cytosol | 2.3.1.15 | GPAM or GPAT3 or GPAT4 or GPAT2 | -
Fatty-Acyl Coenzyme A Elongation (N-C20:4CoA) | (6Z,9Z,12Z,15Z)-octadecatetraenoyl-CoA + 5 H+ + malonyl-CoA + 4 NADPH + O2 -> (8Z,11Z,14Z,17Z)-eicosatetraenoyl-CoA + CO2 + CoA + 3 H2O + 4 NADP+ | cytosol | 2.3.1.86 | ELOVL5 or ELOVL4 or ELOVL6 or ELOVL2 | -
Fatty Acyl Coenzyme A Desaturase (N-C20:4CoA -> N-C20:5CoA) | (8Z,11Z,14Z,17Z)-eicosatetraenoyl-CoA + H+ + NADH + O2 -> (5Z,8Z,11Z,14Z,17Z)-eicosapentaenoyl-CoA + 2 H2O + NAD+ | cytosol | 1.14.19.1 | FADS1 | -
MAR00361 | (5Z,8Z,11Z,14Z,17Z)-eicosapentaenoyl-CoA + AMP + PPi -> ATP + CoA + EPA | cytosol | 6.2.1.3 | ACSL4 or ACSBG1 or ACSL3 or ACSBG2 or SLC27A2 or ACSL1 or ACSL6 or ACSL5 | -
(reversible) | ATP + CoA + EPA -> (5Z,8Z,11Z,14Z,17Z)-eicosapentaenoyl-CoA + AMP + PPi | cytosol | 6.2.1.3 | ACSL4 or ACSBG1 or ACSL3 or ACSBG2 or SLC27A2 or ACSL1 or ACSL6 or ACSL5 | -
(5Z,8Z,11Z,14Z,17Z)-icosapentaenoyl-CoA hydrolase | (5Z,8Z,11Z,14Z,17Z)-eicosapentaenoyl-CoA + H2O -> CoA + EPA + H+ | cytosol | 3.1.2.2 | ACOT7 or ACOT2 or BAAT or ACOT4 or ACOT1 or ACOT6 | -
MAR02544 | EPA + O2 -> 5(S)-HpEPE | cytosol | 1.13.11.34 | ALOX5 | -
(reversible) | 5(S)-HpEPE + 2 H+ -> 5(S)-HEPE + H2O | cytosol | - | - | -
MAR02545 | 5(S)-HEPE + H2O -> 5(S)-HpEPE + 2 H+ | cytosol | - | - | -
MAR02549 | 5(S)-HpEPE -> H2O + leukotriene A5 | cytosol | - | - | -
(reversible) | H2O + leukotriene A5 -> 5(S)-HpEPE | cytosol | - | - | -
MAR02550 | H2O + leukotriene A5 -> 5,12-dihydroxy-(6E)-LTB5 | cytosol | - | - | -
MAR02551 | H2O + leukotriene A5 -> leukotriene B5 | cytosol | 3.3.2.6 | LTA4H | -
(reversible) | leukotriene B5 -> H2O + leukotriene A5 | cytosol | 3.3.2.6 | LTA4H | -
MAR02553 | H+ + leukotriene B5 + NADPH + O2 -> 20-hydroxy-LTB5 + H2O + NADP+ | cytosol | 1.14.13.30 | CYP4F11 or CYP4F22 or CYP4F2 or CYP4F8 or CYP4F3 | -
MAR02546 | 5(S)-HEPE + NADP+ -> 5-oxo-EPE + H+ + NADPH | cytosol | 1.1.1.184 | DHRS4 or CBR1 or CBR3 | -
(reversible) | 5-oxo-EPE + H+ + NADPH -> 5(S)-HEPE + NADP+ | cytosol | 1.1.1.184 | DHRS4 or CBR1 or CBR3 | -
MAR02557 | EPA + O2 -> 15(R)-HpEPE | cytosol | 1.14.99.1 | PTGS2 or PTGS1 | -
MAR02558 | 15(R)-HpEPE -> 15(S)-HpEPE | cytosol | - | - | -
(reversible) | 15(S)-HpEPE + 2 H+ -> 15(S)-HEPE + H2O | cytosol | - | - | -
MAR02559 | 15(S)-HEPE + H2O -> 15(S)-HpEPE + 2 H+ | cytosol | - | - | -
(reversible) | 15(S)-HEPE + H2O -> 15(S)-HPETE | cytosol | 3.1.2.2 | - | -
MAR00991 | 15(S)-HPETE -> 15H-11,12-EETA | cytosol | 1.14.14.1 | CYP3A43 or CYP2D6 or CYP3A5 or CYP2C18 or CYP2E1 or CYP2J2 or CYP19A1 or CYP1B1 or CYP2C9 or CYP2C8 or CYP1A1 or CYP1A2 or CYP4B1 or CYP2U1 or CYP3A4 or CYP3A7 or CYP2C19 or CYP2S1 or CYP4F11 or CYP4Z1 or CYP4F12 or CYP4X1 or CYP4F8 or CYP2B6 or CYP2F1 or CYP2A13 or CYP2A7 or CYP2A6 | -
(reversible) | 15H-11,12-EETA -> 15(S)-HPETE | cytosol | 1.14.14.1 | CYP3A43 or CYP2D6 or CYP3A5 or CYP2C18 or CYP2E1 or CYP2J2 or CYP19A1 or CYP1B1 or CYP2C9 or CYP2C8 or CYP1A1 or CYP1A2 or CYP4B1 or CYP2U1 or CYP3A4 or CYP3A7 or CYP2C19 or CYP2S1 or CYP4F11 or CYP4Z1 or CYP4F12 or CYP4X1 or CYP4F8 or CYP2B6 or CYP2F1 or CYP2A13 or CYP2A7 or CYP2A6 | -
(reversible) | 15(S)-HPETE -> 11h-14,15-EETA | cytosol | 1.14.14.1 | CYP3A43 or CYP2D6 or CYP3A5 or CYP2C18 or CYP2E1 or CYP2J2 or CYP19A1 or CYP1B1 or CYP2C9 or CYP2C8 or CYP1A1 or CYP1A2 or CYP4B1 or CYP2U1 or CYP3A4 or CYP3A7 or CYP2C19 or CYP2S1 or CYP4F11 or CYP4Z1 or CYP4F12 or CYP4X1 or CYP4F8 or CYP2B6 or CYP2F1 or CYP2A13 or CYP2A7 or CYP2A6 | -
MAR00993 | 11h-14,15-EETA -> 15(S)-HPETE | cytosol | 1.14.14.1 | CYP3A43 or CYP2D6 or CYP3A5 or CYP2C18 or CYP2E1 or CYP2J2 or CYP19A1 or CYP1B1 or CYP2C9 or CYP2C8 or CYP1A1 or CYP1A2 or CYP4B1 or CYP2U1 or CYP3A4 or CYP3A7 or CYP2C19 or CYP2S1 or CYP4F11 or CYP4Z1 or CYP4F12 or CYP4X1 or CYP4F8 or CYP2B6 or CYP2F1 or CYP2A13 or CYP2A7 or CYP2A6 | -
(reversible) | 15(S)-HPETE -> 14,15-DiHETE | cytosol | 1.13.11.31 | ALOX12 | -
MAR01010 | 14,15-DiHETE -> 15(S)-HPETE | cytosol | 1.13.11.31 | ALOX12 | -
MAR01015 | 15(S)-HPETE + O2 -> 5,6-epoxytetraene + H2O2 | cytosol | 1.13.11.34 | ALOX5 | -
MAR01020 | 5,6-epoxytetraene + H2O -> lipoxin B4 | cytosol | 3.3.2.9, 3.3.2.10 | EPHX2 or EPHX1 | -
(reversible) | lipoxin B4 -> 5,6-epoxytetraene + H2O | cytosol | 3.3.2.9, 3.3.2.10 | EPHX2 or EPHX1 | -
MAR01025 | 5,6-epoxytetraene + H2O -> lipoxin A4 | cytosol | 3.3.2.9, 3.3.2.10 | EPHX2 or EPHX1 | -
(reversible) | lipoxin A4 -> 5,6-epoxytetraene + H2O | cytosol | 3.3.2.9, 3.3.2.10 | EPHX2 or EPHX1 | -
MAR01093 | 5,6-epoxytetraene + H2O + NADP+ -> H+ + leukotriene A4 + NADPH + O2 | cytosol | 1.13.11.31, 1.13.11.34 | ALOX5 or ALOX12 | -
(7E,9E,11Z,14Z)-(5S,6S)-5,6-Epoxyicosa-7,9,11,14-tetraenoate hydrolase | H2O + leukotriene A4 -> leukotriene B4 | cytosol | 3.3.2.6, 3.4.11.6 | LTA4H or RNPEP | -
MAR01092 | H2O + leukotriene A4 -> 12-epi-LTB4 | cytosol | - | - | -
(reversible) | H+ + leukotriene A4 + NADPH + O2 -> 5,6-epoxytetraene + H2O + NADP+ | cytosol | 1.13.11.31, 1.13.11.34 | ALOX5 or ALOX12 | -
(reversible) | lipoxin A4 + NAD+ -> 15-oxo-lipoxin A4 + H+ + NADH | cytosol | 1.1.1.141 | HPGD | -
MAR01097 | 15-oxo-lipoxin A4 + H+ + NADH -> lipoxin A4 + NAD+ | cytosol | 1.1.1.141 | HPGD | -
(reversible) | 15-oxo-lipoxin A4 + H+ + NADPH -> 13,14-dihydro-15-oxo-lipoxin A4 + NADP+ | cytosol | 1.1.1.- | HSD17B14 or HSD3B7 or DHRS2 or HTATIP2 or RDH10 or MDH1B or RDH12 or CBR4 or CTBP1 or RDH13 or BDH2 or HSD11B1L or SDR9C7 or SDR16C5 or HSD11B2 or SDR42E2 or SDR42E1 or WWOX or AKR1C1 or ADH5 or AKR1B10 or HSD17B11 or AKR1C4 or HSD17B8 or AKR1B15 or RDH14 | -
MAR01098 | 13,14-dihydro-15-oxo-lipoxin A4 + NADP+ -> 15-oxo-lipoxin A4 + H+ + NADPH | cytosol | 1.1.1.- | HSD17B14 or HSD3B7 or DHRS2 or HTATIP2 or RDH10 or MDH1B or RDH12 or CBR4 or CTBP1 or RDH13 or BDH2 or HSD11B1L or SDR9C7 or SDR16C5 or HSD11B2 or SDR42E2 or SDR42E1 or WWOX or AKR1C1 or ADH5 or AKR1B10 or HSD17B11 or AKR1C4 or HSD17B8 or AKR1B15 or RDH14 | -
MAR01099 | 13,14-dihydro-15-oxo-lipoxin A4 + H+ + NADPH -> 13,14-dihydro-lipoxin A4 + NADP+ | cytosol | 1.1.1.141 | HPGD | -
(reversible) | 13,14-dihydro-lipoxin A4 + NADP+ -> 13,14-dihydro-15-oxo-lipoxin A4 + H+ + NADPH | cytosol | 1.1.1.141 | HPGD | -
MAR03898 | 15(S)-HPETE -> 15(S)-HEPE + H2O | cytosol | 3.1.2.2 | - | -
MAR01013 | 14,15-DiHETE + 2 H+ + O2 -> H2O + lipoxin B4 | cytosol | 1.13.11.34 | ALOX5 | -
(reversible) | 11h-14,15-EETA + H2O -> 11,14,15-THETA | cytosol | 1.14.14.1 | CYP3A43 or CYP2D6 or CYP3A5 or CYP2C18 or CYP2E1 or CYP2J2 or CYP19A1 or CYP1B1 or CYP2C9 or CYP2C8 or CYP1A1 or CYP1A2 or CYP4B1 or CYP2U1 or CYP3A4 or CYP3A7 or CYP2C19 or CYP2S1 or CYP4F11 or CYP4Z1 or CYP4F12 or CYP4X1 or CYP4F8 or CYP2B6 or CYP2F1 or CYP2A13 or CYP2A7 or CYP2A6 | -
MAR00994 | 11,14,15-THETA -> 11h-14,15-EETA + H2O | cytosol | 1.14.14.1 | CYP3A43 or CYP2D6 or CYP3A5 or CYP2C18 or CYP2E1 or CYP2J2 or CYP19A1 or CYP1B1 or CYP2C9 or CYP2C8 or CYP1A1 or CYP1A2 or CYP4B1 or CYP2U1 or CYP3A4 or CYP3A7 or CYP2C19 or CYP2S1 or CYP4F11 or CYP4Z1 or CYP4F12 or CYP4X1 or CYP4F8 or CYP2B6 or CYP2F1 or CYP2A13 or CYP2A7 or CYP2A6 | -